One subsystem of Lactobacillus mali KCTC 3596 = DSM 20444 (Tjmoutinho/Lactobacillus), a genome-scale metabolic model of Liquorilactobacillus mali KCTC 3596 = DSM 20444: 6 reactions and 1 gene.
The model file names no subsystems; reactions are grouped by the subsystem or pathway that their identifiers have in BiGG, VMH, KEGG or MetaCyc, so a group may be only a fragment of its pathway.

reaction | equation | compartment | EC | gene rule | PMID
hydroxycinnamoyl-CoA:anthocyanidin 3,5-diglucoside 5-O-glucoside-6'''-O-hydroxycinnamoyltransferase | 4-Coumaroyl-CoA + Pelargonin <=> CoA + Pelargonidin 3-O-beta-D-glucoside 5-O-(6-coumaroyl-beta-D-glucoside) | cytosol | 2.3.1.153 | 1046596_._4_._peg_._2436 | -
hydroxycinnamoyl-CoA:anthocyanidin 3,5-diglucoside 5-O-glucoside-6'''-O-hydroxycinnamoyltransferase | Caffeoyl-CoA + Cyanin <=> CoA + Cyanidin 3-glucoside 5-caffeoylglucoside | cytosol | 2.3.1.153 | 1046596_._4_._peg_._2436 | -
hydroxycinnamoyl-CoA:anthocyanidin 3,5-diglucoside 5-O-glucoside-6'''-O-hydroxycinnamoyltransferase | Caffeoyl-CoA + Delphin <=> CoA + Delphinidin 3-glucoside 5-caffoyl-glucoside | cytosol | 2.3.1.153 | 1046596_._4_._peg_._2436 | -
hydroxycinnamoyl-CoA:anthocyanidin 3,5-diglucoside 5-O-glucoside-6'''-O-hydroxycinnamoyltransferase | 4-Coumaroyl-CoA + Delphin <=> CoA + Delphinidin 3-O-beta-D-glucoside 5-O-(6-coumaroyl-beta-D-glucoside) | cytosol | 2.3.1.153 | 1046596_._4_._peg_._2436 | -
hydroxycinnamoyl-CoA:anthocyanidin 3,5-diglucoside 5-O-glucoside-6'''-O-hydroxycinnamoyltransferase | Caffeoyl-CoA + Pelargonin <=> CoA + Pelargonidin 3-glucoside 5-caffeoylglucoside | cytosol | 2.3.1.153 | 1046596_._4_._peg_._2436 | -
hydroxycinnamoyl-CoA:anthocyanidin 3,5-diglucoside 5-O-glucoside-6'''-O-hydroxycinnamoyltransferase | 4-Coumaroyl-CoA + Cyanin <=> CoA + Cyanidin 3-O-beta-D-glucoside 5-O-(6-coumaroyl-beta-D-glucoside) | cytosol | 2.3.1.153 | 1046596_._4_._peg_._2436 | -

Subsystem: Anthocyanin biosynthesis